Phenylalanine metabolism in Achromobacter xylosoxidans A8
Subsystem of AGORA2 Achromobacter xylosoxidans A8, a genome-scale metabolic model of Achromobacter xylosoxidans A8, version 2.01. It holds 24 reactions and 45 genes.

1. 3-hydroxycinnamate hydroxylase, EC 1.14.13.-
   3-hydroxycinnamic acid + H+ + NADH + O2 -> 2,3-dihydroxicinnamic acid + H2O + NAD+  (cytosol)
   Genes: g.3268.peg.6349 or g.3268.peg.2362

2. 3-(3-hydroxy-phenyl)propionate hydroxylase, EC 1.14.13.-
   3-(3-hydroxy-phenyl)propionate + H+ + NADH + O2 -> 3-(2,3-Dihydroxyphenyl)propanoate + H2O + NAD+  (cytosol)
   Genes: g.3268.peg.6349 or g.3268.peg.2362

3. L-Arogenate hydro-lyase, EC 4.2.1.51
   L-Arogenate + H+ -> CO2 + H2O + L-phenylalanine  (cytosol)
   Genes: g.3268.peg.3204

4. Phenylalanine Transaminase, EC 2.6.1.1, 2.6.1.42, 2.6.1.5, 2.6.1.57, 2.6.1.58, 2.6.1.9
   2-Oxoglutarate + L-phenylalanine <-> L-glutamate + keto-phenylpyruvate  (cytosol)
   Genes: ((g.3268.peg.111) and (g.3268.peg.1146 or g.3268.peg.184)) or ((g.3268.peg.3105 or g.3268.peg.5371 or g.3268.peg.5135))

5. Phenylpyruvate:Oxygen Oxidoreductase (Hydroxylating, Decarboxylating), EC 1.13.11.27
   O2 + keto-phenylpyruvate -> 2-Hydroxyphenylacetate + CO2  (cytosol)
   Genes: ((g.3268.peg.6260)) or ((g.3268.peg.6260))

6. L-Phenylalanine Carboxy-Lyase, EC 4.1.1.28, 4.1.1.53
   H+ + L-phenylalanine -> CO2 + 2-phenylethanamine  (cytosol)
   Genes: g.3268.peg.5037

7. Phenethylamine Oxidase, EC 1.4.3.21, 1.4.3.4, 1.4.3.6
   H2O + O2 + 2-phenylethanamine -> Hydrogen peroxide + Ammonium + phenylacetaldehyde  (cytosol)
   Genes: g.3268.peg.2349

8. Phenylacetaldehyde:NAD+ Oxidoreductase Phenylalanine Metabolism Styrene Degradation, EC 1.2.1.5
   H2O + NAD+ + phenylacetaldehyde -> 2 H+ + NADH + phenylacetate  (cytosol)
   Genes: g.3268.peg.1438

9. Phenylacetate Coenzyme A Ligase, EC 6.2.1.30
   ATP + CoA + phenylacetate -> AMP + phenylacetyl-CoA(4-) + Diphosphate  (cytosol)
   Genes: g.3268.peg.375

10. predicted multicomponent oxygenase/reductase subunit for phenylacetic acid degradation, EC 1.14.13.149
   H2O + O2 + phenylacetyl-CoA(4-) -> cis-dihydrodiol derivative of phenylacetyl-CoA  (cytosol)

11. Beta-ketoadipyl-CoA thiolase, EC 2.3.1.16
   CoA + cis-dihydrodiol derivative of phenylacetyl-CoA + H2O -> Acetyl-CoA + 3-hydroxyadipyl-CoA  (cytosol)

12. 3-deoxy-D-arabino-heptulosonate 7-phosphate synthetase, EC 4.1.2.15
   D-Erythrose 4-phosphate + H2O + Phosphoenolpyruvate -> 2-Dehydro-3-deoxy-D-arabino-heptonate 7-phosphate + phosphate  (cytosol)
   Genes: g.3268.peg.2600 or g.3268.peg.1239

13. 3-dehydroquinate synthase, EC 4.2.3.4
   2-Dehydro-3-deoxy-D-arabino-heptonate 7-phosphate -> 3-Dehydroquinate + phosphate  (cytosol)
   Genes: g.3268.peg.5713

14. 3-dehydroquinate dehydratase, irreversible, EC 4.2.1.10
   3-Dehydroquinate -> 3-Dehydroshikimate + H2O  (cytosol)
   Genes: g.3268.peg.199 or g.3268.peg.5457

15. shikimate dehydrogenase, EC 1.1.1.25
   3-Dehydroshikimate + H+ + NADPH <-> NADP+ + Shikimate  (cytosol)
   Genes: g.3268.peg.4878 or g.3268.peg.5621 or g.3268.peg.5569

16. shikimate kinase, EC 2.7.1.71
   ATP + Shikimate -> ADP + H+ + Shikimate 5-phosphate  (cytosol)
   Genes: 762376.5.peg.6381

17. 3-phosphoshikimate 1-carboxyvinyltransferase, EC 2.5.1.19
   Phosphoenolpyruvate + Shikimate 5-phosphate <-> 5-O-(1-Carboxyvinyl)-3-phosphoshikimate + phosphate  (cytosol)
   Genes: 762376.5.peg.1712

18. chorismate synthase, EC 4.2.3.5
   5-O-(1-Carboxyvinyl)-3-phosphoshikimate -> chorismate + phosphate  (cytosol)
   Genes: 762376.5.peg.2215

19. chorismate mutase, EC 5.4.99.5
   chorismate -> Prephenate  (cytosol)
   Genes: 762376.5.peg.1709

20. L-arogenate:2-oxoglutarate aminotransferase, EC 2.6.1.57
   L-Arogenate + Oxaloacetate <-> L-aspartate + Prephenate  (cytosol)
   Genes: 762376.5.peg.1349 or 762376.5.peg.1710 or 762376.5.peg.1847 or 762376.5.peg.187 or 762376.5.peg.2170 or 762376.5.peg.2393 or 762376.5.peg.2906 or 762376.5.peg.3231 or 762376.5.peg.3564 or 762376.5.peg.3822 or 762376.5.peg.5514 or 762376.5.peg.5631 or 762376.5.peg.5683 or 762376.5.peg.6157 or 762376.5.peg.6508 or 762376.5.peg.735 or 762376.5.peg.852

21. prephenate dehydratase, EC 4.2.1.51
   H+ + Prephenate -> CO2 + H2O + keto-phenylpyruvate  (cytosol)
   Genes: 762376.5.peg.1709

22. Melilotate 3-monooxygenase, EC 1.14.13.4
   H+ + Melilotate + NADH + O2 -> 3-(2,3-Dihydroxyphenyl)propanoate + H2O + NAD+  (cytosol)
   Genes: g.3268.peg.2362 or g.3268.peg.6349

23. 2-oxopent-4-enoate hydratase, EC 4.2.1.80
   H2O + 2-Oxopent-4-enoate -> 4-Hydroxy-2-oxopentanoate  (cytosol)
   Genes: g.3268.peg.4156

24. 4-hydroxy-2-oxopentanoate aldolase, EC 4.1.3.39
   4-Hydroxy-2-oxopentanoate -> Acetaldehyde + Pyruvate  (cytosol)
   Genes: ((g.3268.peg.3093)) or ((g.3268.peg.3093))